One subsystem of BY (cumbof/muODE), a genome-scale metabolic model of an organism or community that the file does not name: 3 reactions and 3 genes.

reaction | equation | compartment | EC | gene rule | PMID
N-Acetyl-D-glucosamine-6-phosphate amidohydrolase | H2O + N-Acetyl-D-glucosamine 6-phosphate => Acetate + D-Glucosamine phosphate | cytosol | 3.5.1.25 | CM170637_1_1734 | -
N-Acetyl-D-galactosamine 6-phosphate amidohydrolase | H2O + N-Acetyl-D-galactosamine 6-phosphate <=> Acetate + D-Galactosamine 6-phosphate | cytosol | 3.5.1.25 | CM170637_1_1734 | -
ATP:D-tagatose-6-phosphate 1-phosphotransferase | ATP + D-Tagatose 6-phosphate => H+ + ADP + D-Tagatose 1,6-biphosphate | cytosol | 2.7.1.11 | CM170637_1_4976 or CM170637_1_811 | -

Genes: CM170637_1_1734, CM170637_1_4976, CM170637_1_811

Subsystem: D-galactosamine and N-acetyl-D-galactosamine degradation